Phenylalanine, tyrosine and tryptophan biosynthesis in Francisella tularensis subsp. tularensis (strain WY96-3418)
Subsystem of Path2Models BMID000000140585, a genome-scale metabolic model of Francisella tularensis subsp. tularensis (strain WY96-3418). It holds 27 reactions and 20 genes.
The model assigns no subsystems; reactions are grouped by the KEGG pathway of their KEGG reaction, so a group may be only a fragment of its pathway. Arrows are two-way because the pipeline did not curate directions.

1. L-serine hydro-lyase [adding 1-C-(indol-3-yl)glycerol 3-phosphate; L-tryptophan and glyceraldehyde-3-phosphate-forming] (MNXR5139_i), EC 4.2.1.20
   H2O + D-glyceraldehyde 3-phosphate + L-tryptophan zwitterion <-> L-serine + (1S,2R)-1-C-(indol-3-yl)glycerol 3-phosphate(2-)  (intracellular)
   Genes: FTW_0012 or FTW_0013

2. (1S,2R)-1-C-(indol-3-yl)glycerol 3-phosphate D-glyceraldehyde-3-phosphate-lyase (MNXR5141_i), EC 4.1.2.8, 4.2.1.20
   indole + D-glyceraldehyde 3-phosphate <-> (1S,2R)-1-C-(indol-3-yl)glycerol 3-phosphate(2-)  (intracellular)
   Genes: FTW_0013

3. 1-(2-Carboxyphenylamino)-1-deoxy-D-ribulose-5-phosphate carboxy-lyase(cyclizing) (MNXR3091_i), EC 4.1.1.48
   H(+) + 1-(2-carboxylatophenylamino)-1-deoxy-D-ribulose 5-phosphate(3-) <-> CO(2) + H2O + (1S,2R)-1-C-(indol-3-yl)glycerol 3-phosphate(2-)  (intracellular)
   Genes: FTW_2017

4. prephenate hydro-lyase (decarboxylating; phenylpyruvate-forming) (MNXR4404_i), EC 1.3.1.12, 4.2.1.51, 4.2.1.91
   H(+) + prephenate <-> CO(2) + H2O + keto-phenylpyruvate  (intracellular)
   Genes: FTW_1809 or FTW_1436

5. L-arogenate hydro-lyase (decarboxylating; L-phenylalanine-forming) (MNXR8552_i), EC 4.2.1.51, 4.2.1.91
   H(+) + L-arogenate(1-) <-> CO(2) + H2O + L-phenylalanine  (intracellular)
   Genes: FTW_1809 or FTW_1436

6. L-Phenylalanine:2-oxoglutarate aminotransferase (MNXR32168_i), EC 2.6.1.1, 2.6.1.24, 2.6.1.42, 2.6.1.5, 2.6.1.57, 2.6.1.58, 2.6.1.60, 2.6.1.7, 2.6.1.9
   2-oxoglutarate + L-phenylalanine <-> keto-phenylpyruvate + L-glutamate  (intracellular)
   Genes: FTW_1208 or FTW_1295

7. L-tyrosine:2-oxoglutarate aminotransferase (MNXR32524_i), EC 2.6.1.1, 2.6.1.5, 2.6.1.57, 2.6.1.9
   2-oxoglutarate + L-tyrosine zwitterion <-> 3-(4-hydroxyphenyl)pyruvate + L-glutamate  (intracellular)
   Genes: FTW_1208 or FTW_1295

8. L-Tyrosine:oxygen oxidoreductase (deaminating) (MNXR14134_i), EC 1.4.3.2
   H(+) + H2O + dioxygen + L-tyrosine zwitterion <-> H(+) + NH4(+) + 3-(4-hydroxyphenyl)pyruvate + hydrogen peroxide  (intracellular)
   Genes: FTW_1208 or FTW_1295

9. L-tyrosine:pyruvate aminotransferase (MNXR18726_i), EC 2.6.1.58
   pyruvate + L-tyrosine zwitterion <-> 3-(4-hydroxyphenyl)pyruvate + L-alanine zwitterion  (intracellular)
   Genes: FTW_1208 or FTW_1295

10. L-phenylalanine:pyruvate aminotransferase (MNXR8072_i), EC 2.6.1.58
   pyruvate + L-phenylalanine <-> keto-phenylpyruvate + L-alanine zwitterion  (intracellular)
   Genes: FTW_1208 or FTW_1295

11. L-phenylalanine:NAD+ oxidoreductase (deaminating) (MNXR7121_i), EC 1.4.1.20, 1.4.1.9
   H2O + NAD(+) + L-phenylalanine <-> H(+) + NADH(2-) + NH4(+) + keto-phenylpyruvate  (intracellular)
   Genes: FTW_1208 or FTW_1295

12. shikimate:NAD+ 3-oxidoreductase (MNXR56274_i), EC 1.1.1.-, 1.1.1.25, 1.1.1.282
   H(+) + NADH(2-) + 3-Dehydroshikimate <-> shikimate + NAD(+)  (intracellular)
   Genes: FTW_1662 or FTW_1853

13. ATP:shikimate 3-phosphotransferase (MNXR4842_i), EC 2.7.1.71
   H(+) + 3-phosphoshikimate + ADP <-> ATP + shikimate  (intracellular)
   Genes: FTW_1194

14. Shikimate:NADP+ 3-oxidoreductase (MNXR55917_i), EC 1.1.1.25, 1.1.1.282
   H(+) + NADPH + 3-Dehydroshikimate <-> NADP(+) + shikimate  (intracellular)
   Genes: FTW_1662 or FTW_1853

15. Shikimate:pyrroloquinoline-quinone 3-oxidoreductase (MNXR59365_i), EC 1.1.5.8, 1.1.99.25
   3-Dehydroshikimate + pyrroloquinoline quinol(3-) <-> pyrroloquinoline quinone + shikimate  (intracellular)
   Genes: FTW_1662 or FTW_1853

16. chorismate pyruvate-lyase (amino-accepting; anthranilate-forming) (MNXR729_i), EC 4.1.3.27
   H(+) + anthranilate + H2O + pyruvate <-> NH4(+) + chorismate(2-)  (intracellular)
   Genes: FTW_0840 or FTW_2024 or FTW_2025

17. 5-O-(1-Carboxyvinyl)-3-phosphoshikimate phosphate-lyase (chorismate-forming) (MNXR1160_i), EC 4.2.3.5
   chorismate(2-) + phosphate <-> 5-O-(1-carboxylatovinyl)-3-phosphonatoshikimate  (intracellular)
   Genes: FTW_1304

18. Phosphoenolpyruvate:3-phosphoshikimate 5-O-(1-carboxyvinyl)-transferase (MNXR4464_i), EC 2.5.1.19
   3-phosphoshikimate + phosphoenolpyruvate <-> 5-O-(1-carboxylatovinyl)-3-phosphonatoshikimate + phosphate  (intracellular)
   Genes: FTW_1141

19. Chorismate pyruvate-lyase (amino-accepting) (MNXR32743_i), EC 4.1.3.27
   H(+) + anthranilate + pyruvate + L-glutamate <-> chorismate(2-) + L-glutamine zwitterion  (intracellular)
   Genes: FTW_0840 or FTW_2024 or FTW_2025

20. Chorismate pyruvatemutase (MNXR1159_i), EC 5.4.99.5
   chorismate(2-) <-> prephenate  (intracellular)
   Genes: FTW_1352

21. L-Phenylalanine:oxygen oxidoreductase (deaminating) (MNXR10200_i), EC 1.4.3.2
   H2O + dioxygen + L-phenylalanine <-> NH4(+) + keto-phenylpyruvate + hydrogen peroxide  (intracellular)
   Genes: FTW_1208 or FTW_1295

22. L-serine hydro-lyase (adding indole; L-tryptophan-forming) (MNXR5140_i), EC 4.2.1.122, 4.2.1.20
   H2O + L-tryptophan zwitterion <-> indole + L-serine  (intracellular)
   Genes: FTW_0012 or FTW_0013

23. Phosphoenolpyruvate:D-erythrose-4-phosphate C-(1-carboxyvinyl)transferase (phosphate hydrolysing, 2-carboxy-2-oxoethyl-forming) (MNXR1486_i), EC 2.5.1.54, 4.1.2.15
   H2O + D-erythrose 4-phosphate(2-) + phosphoenolpyruvate <-> 7-phospho-2-dehydro-3-deoxy-D-arabino-heptonate + phosphate  (intracellular)
   Genes: FTW_0862

24. 2-Dehydro-3-deoxy-D-arabino-heptonate 7-phosphate phosphate-lyase (cyclyzing) (MNXR1594_i), EC 4.2.3.4, 4.6.1.3
   (-)-3-dehydroquinate + phosphate <-> 7-phospho-2-dehydro-3-deoxy-D-arabino-heptonate  (intracellular)
   Genes: FTW_1193

25. N-(5-Phospho-D-ribosyl)anthranilate:pyrophosphate phosphoribosyl-transferase (MNXR55047_i), EC 2.4.2.18
   anthranilate + 5-phosphoribosyl diphosphate <-> diphosphate(3-) + N-(5-phosphonato-beta-D-ribosyl)anthranilate  (intracellular)
   Genes: FTW_2023

26. N-(5-Phospho-beta-D-ribosyl)anthranilate ketol-isomerase (MNXR4422_i), EC 5.3.1.24
   N-(5-phosphonato-beta-D-ribosyl)anthranilate <-> 1-(2-carboxylatophenylamino)-1-deoxy-D-ribulose 5-phosphate(3-)  (intracellular)
   Genes: FTW_2017

27. 3-Dehydroquinate hydro-lyase (MNXR55233_i), EC 4.2.1.10
   H2O + 3-Dehydroshikimate <-> (-)-3-dehydroquinate  (intracellular)
   Genes: FTW_1599

Genes: FTW_0012, FTW_0013, FTW_1208, FTW_1295, FTW_0862, FTW_1304, FTW_2017, FTW_2023, FTW_0840, FTW_2024, FTW_2025, FTW_1352, FTW_1809, FTW_1436, FTW_1141, FTW_1194, FTW_1662, FTW_1853, FTW_1599, FTW_1193